One subsystem of GCA_006742065.1 (dienerlab/2026_strain_course), a genome-scale metabolic model of an organism or community that the file does not name: 3 reactions.

1. Acetate:CoA ligase (AMP-forming), EC 6.2.1.1
   ATP + CoA + Acetate -> PPi + H+ + AMP + Acetyl-CoA  (cytosol)
   KEGG R00235; MetaNetX MNXR95413

2. ATP:acetate adenylyltransferase, EC 6.2.1.1
   ATP + Acetate -> PPi + Acetyl adenylate  (cytosol)
   KEGG R00316; MetaNetX MNXR105307

3. acetyl adenylate:CoA acetyltransferase, EC 6.2.1.1
   CoA + Acetyl adenylate -> H+ + AMP + Acetyl-CoA  (cytosol)
   KEGG R00236; MetaNetX MNXR105304

Subsystem: acetate conversion to acetyl-CoA